# Carbapenem biosynthesis - Serratia sp. UGAL515B_01
KEGG pathway seru00332
Organism: Serratia sp. UGAL515B_01 (Prokaryotes > Bacteria > Enterobacteria > Serratia)
The steps and any description are KEGG's general ones. This genome's genes are matched to them by orthology.
Only part of this genome's gene assignments is listed here.
Class: Metabolism > Biosynthesis of other secondary metabolites

Reactions
  L-Glutamate => L-Glutamyl 5-phosphate. ATP + L-Glutamate <=> ADP + L-Glutamyl 5-phosphate (R00239, EC 2.7.2.11). Catalysed by glutamate 5-kinase: proB (OK023_03085).
  L-Glutamyl 5-phosphate => L-Glutamate 5-semialdehyde. L-Glutamate 5-semialdehyde + Orthophosphate + NADP+ <=> L-Glutamyl 5-phosphate + NADPH + H+ (R03313, EC 1.2.1.41). Catalysed by glutamate-5-semialdehyde dehydrogenase: proA (OK023_03090).
